Phenylalanine metabolism in Gardnerella vaginalis
Subsystem of 2702.526 (emmamglass/bacterialvaginosis_interactions), a genome-scale metabolic model of Gardnerella vaginalis. It holds 6 reactions and 11 genes.
The model file names no subsystems; reactions are grouped by the subsystem or pathway that their identifiers have in BiGG, VMH, KEGG or MetaCyc, so a group may be only a fragment of its pathway.
Gene identifiers with a prefix, such as lagg:B0E33_10030, appear to be sequence matches in KEGG and can belong to other species.

reaction | equation | compartment | EC | gene rule | PMID
rxn32389_c: 2-phenylacetamide amidohydrolase | 2-Phenylacetamide + H2O + H+ <-> PACT + NH3 | cytosol | 3.5.1.4 | lagg:B0E33_10030 or vei:Veis_0353 | -
rxn30045_c: Phenylacetate-Coa Ligase | ATP + CoA + PACT -> Phenylacetyl-CoA + PPi + AMP + 2 H+ | cytosol | 6.2.1.30 | dalk:DSCA_28400 or dba:Dbac_1405 or dov:DSCO28_35770 or dwd:DSCW_47150 | -
rxn38254_c: Phenylalanine Transaminase | L-Glutamate + Phenylpyruvate <-> 2-Oxoglutarate + L-Phenylalanine | cytosol | 2.6.1.1, 2.6.1.5, 2.6.1.57 | gva:HMPREF0424_0235 or gva:HMPREF0424_1220 | -
rxn01004_c: Phenylpyruvate keto-enol-isomerase | Phenylpyruvate <-> enol-Phenylpyruvate | cytosol | 5.3.2.1 | tee:Tel_09965 | -
rxn01037_c: N-Benzoylglycine amidohydrolase | Hippurate + H2O <-> Glycine + Benzoate | cytosol | 3.5.1.32 | bstg:WT74_21855 | -
rxn32711_c: Acetaldehyde Dehydrogenase (Acetylating) | Acetaldehyde + NAD + CoA <-> NADH + Acetyl-CoA + H+ | cytosol | 1.2.1.10 | gva:HMPREF0424_0254 | -